One subsystem of bg11-EX_photon_e:5.41-13_a_sunrise_30Context_Model (extrevaro/e-merlin), a genome-scale metabolic model of an organism or community that the file does not name: 6 reactions and 80 genes.
The model file names no subsystems; reactions are grouped by the subsystem or pathway that their identifiers have in BiGG, VMH, KEGG or MetaCyc, so a group may be only a fragment of its pathway.

1. Cytochrome c oxidase, synechocystis (2 protons)
   4 H+ [cytosol] + 2 Ferrocytochrome c6 [thylakoid lumen] + 0.5 O2 [thylakoid lumen] → 2 H+ [thylakoid lumen] + 2 Ferricytochrome c6 [thylakoid lumen] + H2O [thylakoid lumen]
   Genes: (SGL_RS05540 and SGL_RS05545 and SGL_RS05550) or (SGL_RS05540 and SGL_RS05545 and SGL_RS09080) or (SGL_RS05540 and SGL_RS05550 and SGL_RS09075) or (SGL_RS05540 and SGL_RS09075 and SGL_RS09080) or (SGL_RS05545 and SGL_RS05550 and SGL_RS09865) or (SGL_RS05545 and SGL_RS09080 and SGL_RS09865) or (SGL_RS05550 and SGL_RS09075 and SGL_RS09865) or (SGL_RS09075 and SGL_RS09080 and SGL_RS09865)

2. Cytochrome b6/f complex
   2 H+ [cytosol] + Plastoquinol [thylakoid lumen] + 2 Plastocyanin(Cu2+) [thylakoid lumen] → 4 H+ [thylakoid lumen] + Plastoquinone [thylakoid lumen] + 2 Plastocyanin(Cu+) [thylakoid lumen]
   Genes: SGL_RS03465 and SGL_RS04660 and SGL_RS05230 and SGL_RS05235 and SGL_RS05240 and SGL_RS05245 and SGL_RS05250 and SGL_RS05875 and SGL_RS07315 and SGL_RS07320 and SGL_RS07605 and SGL_RS08580 and SGL_RS08585 and SGL_RS08590 and SGL_RS10475 and SGL_RS10620 and SGL_RS12650 and SGL_RS13200 and SGL_RS13205 and SGL_RS13610 and SGL_RS16365 and SGL_RS17175 and SGL_RS17600 and SGL_RS18155

3. Photosystem I (plastocyanin)
   2 Plastocyanin(Cu+) [thylakoid lumen] + 2 Oxidized ferredoxin [cytosol] + 2 Light [cytosol] → 2 Plastocyanin(Cu2+) [thylakoid lumen] + 2 Reduced ferredoxin [cytosol]
   Genes: (SGL_RS02435 and SGL_RS02560 and SGL_RS02600 and SGL_RS03975 and SGL_RS04090 and SGL_RS06050 and SGL_RS06305 and SGL_RS06310 and SGL_RS09805 and SGL_RS09810 and SGL_RS09960 and SGL_RS11240 and SGL_RS12620 and SGL_RS12695 and SGL_RS17820 and SGL_RS17825) or (SGL_RS02435 and SGL_RS02560 and SGL_RS03975 and SGL_RS04090 and SGL_RS06050 and SGL_RS06305 and SGL_RS06310 and SGL_RS09805 and SGL_RS09810 and SGL_RS09960 and SGL_RS11240 and SGL_RS12620 and SGL_RS12695 and SGL_RS17240 and SGL_RS17820 and SGL_RS17825)

4. Ferredoxin---NADP+ reductase, EC 1.18.1.2
   H+ + NADP+ + 2 Reduced ferredoxin ⇌ NADPH + 2 Oxidized ferredoxin  (cytosol)
   Genes: (SGL_RS06260 and SGL_RS08960 and SGL_RS11630) or (SGL_RS08960 and SGL_RS10530 and SGL_RS11630) or (SGL_RS08960 and SGL_RS11630 and SGL_RS12135) or (SGL_RS08960 and SGL_RS11630 and SGL_RS13450)

5. Cytochrome c oxidase, synechocystis (2 protons)
   4 H+ [cytosol] + 2 Plastocyanin(Cu+) [thylakoid lumen] + 0.5 O2 [thylakoid lumen] → 2 H+ [thylakoid lumen] + 2 Plastocyanin(Cu2+) [thylakoid lumen] + H2O [thylakoid lumen]
   Genes: (SGL_RS05540 and SGL_RS05545 and SGL_RS05550) or (SGL_RS05540 and SGL_RS05545 and SGL_RS09080) or (SGL_RS05540 and SGL_RS05550 and SGL_RS09075) or (SGL_RS05540 and SGL_RS09075 and SGL_RS09080) or (SGL_RS05545 and SGL_RS05550 and SGL_RS09865) or (SGL_RS05545 and SGL_RS09080 and SGL_RS09865) or (SGL_RS05550 and SGL_RS09075 and SGL_RS09865) or (SGL_RS09075 and SGL_RS09080 and SGL_RS09865)

6. Photosystem II
   2 H+ [cytosol] + Plastoquinone [thylakoid lumen] + H2O [thylakoid lumen] + 2 Light [cytosol] → 2 H+ [thylakoid lumen] + Plastoquinol [thylakoid lumen] + 0.5 O2 [thylakoid lumen]
   Genes: SGL_RS01910 and SGL_RS02070 and SGL_RS02635 and SGL_RS02645 and SGL_RS03265 and SGL_RS04440 and SGL_RS04525 and SGL_RS04530 and SGL_RS04535 and SGL_RS04540 and SGL_RS04545 and SGL_RS07325 and SGL_RS07800 and SGL_RS08090 and SGL_RS08200 and SGL_RS08205 and SGL_RS09330 and SGL_RS10440 and SGL_RS11645 and SGL_RS11735 and SGL_RS11935 and SGL_RS12880 and SGL_RS13125 and SGL_RS14050 and SGL_RS14825 and SGL_RS16825 and SGL_RS18130

Subsystem: Photosynthesis